One subsystem of 226185.9 (emmamglass/PATHGENN), a genome-scale metabolic model of Enterococcus faecalis V583: 14 reactions and 14 genes.
The model file names no subsystems; reactions are grouped by the subsystem or pathway that their identifiers have in BiGG, VMH, KEGG or MetaCyc, so a group may be only a fragment of its pathway.
Gene identifiers with a prefix, such as efa:EF1364, appear to be sequence matches in KEGG and can belong to other species.

1. Hydroxymethylglutaryl-Coa Reductase, EC 1.1.1.88
   Mevalonic acid + 2 NAD + CoA <=> 2 NADH + 2 H+ + HMG-CoA  (cytosol)
   Genes: efa:EF1364

2. (E)-4-hydroxy-3-methylbut-2-en-1-yl-diphosphate:oxidized ferredoxin, EC 1.17.7.1
   2-C-methyl-D-erythritol2-4-cyclodiphosphate + 2 H+ + 2 Reducedferredoxin <=> 1-Hydroxy-2-methyl-2-butenyl 4-diphosphate + H2O + 2 Oxidizedferredoxin  (cytosol)
   Genes: azz:DEW08_08080

3. (E)-4-hydroxy-3-methylbut-2-en-1-yl diphosphate reductase, EC 1.17.1.2
   NADH + H+ + 1-Hydroxy-2-methyl-2-butenyl 4-diphosphate => H2O + NAD + DMAPP  (cytosol)
   Genes: sth:STH1670

4. Isopentenylpyrophosphate Isomerase, EC 5.3.3.2
   Isopentenyldiphosphate <=> DMAPP  (cytosol)
   Genes: efa:EF0901

5. (2E,6E)-farnesyl diphosphate synthetase, EC 2.5.1.1
   Isopentenyldiphosphate + DMAPP => PPi + H+ + Geranyldiphosphate  (cytosol)
   Genes: efa:EF0981

6. (2E,6E)-farnesyl diphosphate synthase, EC 2.5.1.10
   Geranyldiphosphate + Isopentenyldiphosphate => Farnesyldiphosphate + PPi + H+  (cytosol)
   Genes: efa:EF0981

7. Trans,Trans-Farnesyl-Diphosphate:Isopentenyl-Diphosphate Farnesyltranstransferase, EC 2.5.1.29
   Isopentenyldiphosphate + Farnesyldiphosphate => Geranylgeranyl diphosphate + PPi + H+  (cytosol)
   Genes: efa:EF0981

8. Heppp Synthase, EC 2.5.1.30
   4 Isopentenyldiphosphate + Farnesyldiphosphate => all-trans-Heptaprenyl diphosphate + 4 PPi + 4 H+  (cytosol)
   Genes: efa:EF2057 or efa:EF3260 or sth:STH903 or efa:EF3259

9. (E)-4-hydroxy-3-methylbut-2-en-1-yl diphosphate reductase, EC 1.17.1.2
   NADPH + H+ + 1-Hydroxy-2-methyl-2-butenyl 4-diphosphate => H2O + NADP + Isopentenyldiphosphate  (cytosol)
   Genes: sth:STH1670

10. Di-Trans,Poly-Cis-Decaprenyl-Diphosphate:Isopentenyl-Diphosphate, EC 2.5.1.31
   trans,trans,cis-Geranylgeranyl diphosphate + 7 Isopentenyldiphosphate => 7 PPi + 7 H+ + Bactoprenyl diphosphate  (cytosol)
   Genes: efa:EF2495

11. 2-C-methyl-D-erythritol 2,4-cyclodiphosphate synthase, EC 4.6.1.12
   CMP + 2-C-methyl-D-erythritol2-4-cyclodiphosphate => 2-phospho-4--cytidine5-diphospho-2-C-methyl-D-erythritol  (cytosol)
   Genes: efa:EF0042

12. Cdp-Me Kinase, EC 2.7.1.148
   4--cytidine5-diphospho-2-C-methyl-D-erythritol + ATP <=> ADP + H+ + 2-phospho-4--cytidine5-diphospho-2-C-methyl-D-erythritol  (cytosol)
   Genes: efa:EF0051

13. Atp:(R)-5-Phosphomevalonate Phosphotransferase, EC 2.7.4.2
   5-phosphomevalonate + ATP + H+ <=> ADP + 5-diphosphomevalonate  (cytosol)
   Genes: efa:EF0902

14. Atp:(R)-5-Diphosphomevalonate Carboxy-Lyase (Adding Atp; Isopentenyl-Diphosphate-Forming), EC 4.1.1.33
   5-diphosphomevalonate + ATP => Isopentenyldiphosphate + ADP + Phosphate + CO2  (cytosol)
   Genes: efa:EF0903

Subsystem: Terpenoid backbone biosynthesis